Streptomycin biosynthesis - Microbacterium sp. Clip185
KEGG pathway mcli00521
Organism: Microbacterium sp. Clip185 (Prokaryotes > Bacteria > Actinomycetota > Microbacterium)
Genes are placed on KEGG's reference pathway by orthology. The organism may not use every step.
Only part of this genome's gene assignments is listed here.
Class: Metabolism > Biosynthesis of other secondary metabolites

Streptomycin is an aminocyclitol-aminoglycoside antibiotic produced by Streptomyces griseus. Streptomycin consists of aminocyclitol (streptidine), 6-deoxyhexose (streptose), and N-methyl-L-glucosamine moieties, which are formed by independent biosynthetic pathways. All of the moieties are derived from D-glucose. The streptidine moiety is synthesized via myo-inositol, which is then oxidized at C-1 and transaminated to give scyllo-inosamine. After phosphorylation, the compound is transamidinated by arginine. The same procedure is repeated at the C-3 position. The streptose moiety is made from D-glucose via a dTDP-glucose pathway. The exact biosynthetic route for the N-methyl-L-glucosamine moiety is unknown, though the biosynthetic gene cluster have been proposed.

Reactions:
- dTDP-glucose => dTDP-4-oxo-6-deoxy-D-glucose. dTDP-glucose <=> dTDP-4-oxo-6-deoxy-D-glucose + H2O (R06513, EC 4.2.1.46). Catalysed by dTDP-glucose 4,6-dehydratase: rfbB (PQV94_04245).
- D-Glucose 1-phosphate <=> D-Glucose 6-phosphate (R08639, EC 5.4.2.2). Catalysed by phosphoglucomutase: pgm (PQV94_02415).

Modules complete in this genome:
- dTDP-L-Rha biosynthesis, Glc-1P => dTDP-L-Rha (M00793)
